A KEGG organism pathway
Organism: Eikenella exigua (Prokaryotes > Bacteria > Betaproteobacteria > Eikenella) (part 4 of 4)
The steps and any description are KEGG's general ones. This genome's genes are matched to them by orthology.

Further reactions:
* Folate <=> Tetrahydrofolate. Tetrahydrofolate + 2 NADP+ <=> Folate + 2 NADPH + 2 H+ (R00940, EC 1.5.1.3). Catalysed by dihydrofolate reductase: EZJ17_04125.
* Dihydrofolate <=> Folate. Dihydrofolate + NADP+ <=> Folate + NADPH + H+ (R02236, EC 1.5.1.3). Catalysed by dihydrofolate reductase: EZJ17_04125.
* Thiosulfate <=> Sulfite. Thiosulfate + Cyanide ion <=> Sulfite + Thiocyanate (R01931, EC 2.8.1.1). Catalysed by thiosulfate sulfurtransferase: EZJ17_05460.
* P1,P4-Bis(5'-adenosyl)tetraphosphate <=> ADP. P1,P4-Bis(5'-adenosyl)tetraphosphate + H2O <=> 2 ADP (R00125, EC 3.6.1.41). Catalysed by bis(5'-nucleosyl)-tetraphosphatase (symmetrical): EZJ17_08425.
* Adenosine <=> Adenine. Adenosine + Orthophosphate <=> Adenine + alpha-D-Ribose 1-phosphate (R01561, EC 2.4.2.1). Catalysed by purine-nucleoside/S-methyl-5'-thioadenosine phosphorylase / adenosine deaminase: pgeF.
* AMP <=> Adenine. AMP + Diphosphate <=> Adenine + 5-Phospho-alpha-D-ribose 1-diphosphate (R00190, EC 2.4.2.7). Catalysed by adenine phosphoribosyltransferase: EZJ17_02055.
* dADP <=> dAMP. ATP + dAMP <=> ADP + dADP (R01547, EC 2.7.4.3). Catalysed by adenylate kinase: EZJ17_04645.
* dAMP <=> Deoxyadenosine. dAMP + H2O <=> Deoxyadenosine + Orthophosphate (R02088, EC 3.1.3.5). Catalysed by 5'-nucleotidase: EZJ17_01030; 5'/3'-nucleotidase: surE.
* ATP <=> dATP. ATP + Formate <=> dATP + CO2 + H2O (R11634, EC 1.1.98.6). Catalysed by ribonucleoside-triphosphate reductase (formate): nrdD.
* 1-(5'-Phosphoribosyl)-5-amino-4-imidazolecarboxamide <=> 5-Amino-4-imidazolecarboxyamide. 1-(5'-Phosphoribosyl)-5-amino-4-imidazolecarboxamide + Diphosphate <=> 5-Amino-4-imidazolecarboxyamide + 5-Phospho-alpha-D-ribose 1-diphosphate (R04378, EC 2.4.2.7). Catalysed by adenine phosphoribosyltransferase: EZJ17_02055.
* IMP <=> Hypoxanthine. IMP + Diphosphate <=> Hypoxanthine + 5-Phospho-alpha-D-ribose 1-diphosphate (R01132, EC 2.4.2.8). Catalysed by hypoxanthine phosphoribosyltransferase: EZJ17_07770.
* Dimethylallyl diphosphate <=> tRNA containing 6-isopentenyladenosine. Dimethylallyl diphosphate + tRNA adenine <=> Diphosphate + tRNA containing 6-isopentenyladenosine (R01122, EC 2.5.1.75). Catalysed by tRNA dimethylallyltransferase: miaA (EZJ17_02095).
* 2-Oxobutanoate <=> Propanoyl-CoA. 2-Oxobutanoate + CoA <=> Propanoyl-CoA + Formate (R06987, EC 2.3.1.54). Catalysed by formate C-acetyltransferase: pflB.
* D-Fructose <=> D-Fructose 6-phosphate. ATP + D-Fructose <=> ADP + D-Fructose 6-phosphate (R00760, EC 2.7.1.4). Catalysed by fructokinase: EZJ17_04320.
* D-Fructose 1-phosphate <=> Glycerone phosphate. D-Fructose 1-phosphate <=> Glycerone phosphate + D-Glyceraldehyde (R02568, EC 4.1.2.13). Catalysed by fructose-bisphosphate aldolase, class II: EZJ17_07465; fructose-bisphosphate aldolase, class I: EZJ17_09655.
* D-Mannose <=> D-Mannose 6-phosphate. Protein N(pi)-phospho-L-histidine + D-Mannose <=> Protein histidine + D-Mannose 6-phosphate (R02630, EC 2.7.1.191). Catalysed by mannose PTS system EIIA component: EZJ17_06065.
* CTP <=> CMP. CTP + H2O <=> CMP + Diphosphate (R00515, EC 3.6.1.-). Catalysed by nucleoside triphosphate pyrophosphatase: EZJ17_00190.
* CMP <=> Cytidine. CMP + H2O <=> Cytidine + Orthophosphate (R00511, EC 3.1.3.5). Catalysed by 5'-nucleotidase: EZJ17_01030; 5'/3'-nucleotidase: surE.
* CDP <=> CMP. ATP + CMP <=> ADP + CDP (R00512, EC 2.7.4.25). Catalysed by CMP/dCMP kinase: EZJ17_02500.
* dCTP <=> dUTP. dCTP + H2O <=> dUTP + Ammonia (R02325, EC 3.5.4.13). Catalysed by dCTP deaminase: EZJ17_00760.
* dUDP <=> dUMP. ATP + dUMP <=> ADP + dUDP (R02098, EC 2.7.4.9). Catalysed by dTMP kinase: EZJ17_03610.
* dUTP <=> UTP. UTP + Formate <=> dUTP + CO2 + H2O (R11635, EC 1.1.98.6). Catalysed by ribonucleoside-triphosphate reductase (formate): nrdD.
* CTP <=> dCTP. CTP + Formate <=> dCTP + CO2 + H2O (R11636, EC 1.1.98.6). Catalysed by ribonucleoside-triphosphate reductase (formate): nrdD.
* L-Serine <=> D-Serine (R00589, EC 5.1.1.10). Catalysed by amino-acid racemase: EZJ17_04560.
* L-Serine <=> Dehydroalanine. L-Serine <=> Dehydroalanine + H2O (R00590, EC 4.3.1.17). Catalysed by L-serine dehydratase: EZJ17_08225.
* L-Serine <=> 5,10-Methylenetetrahydromethanopterin. L-Serine + 5,6,7,8-Tetrahydromethanopterin <=> 5,10-Methylenetetrahydromethanopterin + Glycine + H2O (R09099, EC 2.1.2.1). Catalysed by glycine hydroxymethyltransferase: EZJ17_04245.
* N-Acetyl-D-glucosamine <=> N-Acetyl-alpha-D-glucosamine 1-phosphate. N-Acetyl-D-glucosamine + ATP <=> N-Acetyl-alpha-D-glucosamine 1-phosphate + ADP (R08968, EC 2.7.1.162, 2.7.1.-). Catalysed by N-acetylmuramate 1-kinase: EZJ17_05940.
* Chitobiose <=> N-Acetyl-D-glucosamine. Chitobiose + H2O <=> 2 N-Acetyl-D-glucosamine (R00022, EC 3.2.1.52). Catalysed by beta-N-acetylhexosaminidase: nagZ (EZJ17_04180).
* Hydroxyproline <=> L-1-Pyrroline-3-hydroxy-5-carboxylate. Hydroxyproline + NAD+ <=> L-1-Pyrroline-3-hydroxy-5-carboxylate + NADH + H+ (R03291, EC 1.5.1.2). Catalysed by pyrroline-5-carboxylate reductase: EZJ17_02925.
* Hydroxyproline <=> L-1-Pyrroline-3-hydroxy-5-carboxylate. Hydroxyproline + NADP+ <=> L-1-Pyrroline-3-hydroxy-5-carboxylate + NADPH + H+ (R03293, EC 1.5.1.2). Catalysed by pyrroline-5-carboxylate reductase: EZJ17_02925.
* alpha-D-Ribose 1-phosphate <=> D-Ribose 5-phosphate (R01057, EC 5.4.2.2). Catalysed by phosphomannomutase / phosphoglucomutase: EZJ17_04435.
* UMP <=> UTP. UTP + H2O <=> UMP + Diphosphate (R00662, EC 3.6.1.-). Catalysed by nucleoside triphosphate pyrophosphatase: EZJ17_00190.
* UMP <=> Uridine. UMP + H2O <=> Uridine + Orthophosphate (R00963, EC 3.1.3.5). Catalysed by 5'-nucleotidase: EZJ17_01030; 5'/3'-nucleotidase: surE.
* UMP <=> Uracil. UMP + Diphosphate <=> Uracil + 5-Phospho-alpha-D-ribose 1-diphosphate (R00966, EC 2.4.2.9). Catalysed by uracil phosphoribosyltransferase: EZJ17_05110.
* Thiamin diphosphate <=> Thiamin monophosphate. Thiamin diphosphate + H2O <=> Thiamin monophosphate + Orthophosphate (R00615, EC 3.6.1.-). Catalysed by ribosome biogenesis GTPase / thiamine phosphate phosphatase: rsgA.
* Thiamin diphosphate <=> Thiamin triphosphate. Thiamin diphosphate + ADP <=> Thiamin triphosphate + AMP (R11319, EC 2.7.4.3). Catalysed by adenylate kinase: EZJ17_04645.
* Inositol 1-phosphate <=> myo-Inositol. Inositol 1-phosphate + H2O <=> myo-Inositol + Orthophosphate (R01185, EC 3.1.3.25). Catalysed by myo-inositol-1(or 4)-monophosphatase: EZJ17_06055, EZJ17_08415.
* Menaquinone <=> Menaquinol. Menaquinone + H+ + NADH <=> Menaquinol + NAD+ (R02964, EC 1.6.5.2). Catalysed by NAD(P)H dehydrogenase (quinone): EZJ17_01055.
* 2-Polyprenyl-6-methoxy-1,4-benzoquinone <=> 2-Polyprenyl-3-methyl-6-methoxy-1,4-benzoquinone. 2-Polyprenyl-6-methoxy-1,4-benzoquinone + S-Adenosyl-L-methionine <=> 2-Polyprenyl-3-methyl-6-methoxy-1,4-benzoquinone + S-Adenosyl-L-homocysteine (R08774). Catalysed by demethylmenaquinone methyltransferase / 2-methoxy-6-polyprenyl-1,4-benzoquinol methylase: ubiE.
* meso-2,6-Diaminoheptanedioate <=> UDP-N-acetylmuramoyl-L-alanyl-gamma-D-glutamyl-meso-2,6-diaminopimelate. ATP + UDP-N-acetylmuramoyl-L-alanyl-D-glutamate + meso-2,6-Diaminoheptanedioate <=> ADP + Orthophosphate + UDP-N-acetylmuramoyl-L-alanyl-gamma-D-glutamyl-meso-2,6-diaminopimelate (R02788, EC 6.3.2.13). Catalysed by UDP-N-acetylmuramoyl-L-alanyl-D-glutamate--2,6-diaminopimelate ligase: EZJ17_01505.
* UDP-N-acetylmuramoyl-L-alanyl-gamma-D-glutamyl-meso-2,6-diaminopimelate <=> UDP-N-acetylmuramoyl-L-alanyl-D-glutamyl-6-carboxy-L-lysyl-D-alanyl-D-alanine. ATP + UDP-N-acetylmuramoyl-L-alanyl-gamma-D-glutamyl-meso-2,6-diaminopimelate + D-Alanyl-D-alanine <=> ADP + Orthophosphate + UDP-N-acetylmuramoyl-L-alanyl-D-glutamyl-6-carboxy-L-lysyl-D-alanyl-D-alanine (R04617, EC 6.3.2.10). Catalysed by UDP-N-acetylmuramoyl-tripeptide--D-alanyl-D-alanine ligase: murF (EZJ17_01510).
* UDP-N-acetylmuramoyl-L-alanyl-D-glutamyl-6-carboxy-L-lysyl-D-alanyl-D-alanine <=> Undecaprenyl-diphospho-N-acetylmuramoyl-L-alanyl-D-glutamyl-meso-2,6-diaminopimeloyl-D-alanyl-D-alanine. UDP-N-acetylmuramoyl-L-alanyl-D-glutamyl-6-carboxy-L-lysyl-D-alanyl-D-alanine + di-trans,poly-cis-Undecaprenyl phosphate <=> UMP + Undecaprenyl-diphospho-N-acetylmuramoyl-L-alanyl-D-glutamyl-meso-2,6-diaminopimeloyl-D-alanyl-D-alanine (R05630, EC 2.7.8.13). Catalysed by phospho-N-acetylmuramoyl-pentapeptide-transferase: EZJ17_01530.
* Undecaprenyl-diphospho-N-acetylmuramoyl-L-alanyl-D-glutamyl-meso-2,6-diaminopimeloyl-D-alanyl-D-alanine <=> Undecaprenyl-diphospho-N-acetylmuramoyl-(N-acetylglucosamine)-L-alanyl-D-glutamyl-meso-2,6-diaminopimeloyl-D-alanyl-D-alanine. Undecaprenyl-diphospho-N-acetylmuramoyl-L-alanyl-D-glutamyl-meso-2,6-diaminopimeloyl-D-alanyl-D-alanine + UDP-N-acetyl-alpha-D-glucosamine <=> Undecaprenyl-diphospho-N-acetylmuramoyl-(N-acetylglucosamine)-L-alanyl-D-glutamyl-meso-2,6-diaminopimeloyl-D-alanyl-D-alanine + UDP (R05032, EC 2.4.1.227). Catalysed by UDP-N-acetylglucosamine--N-acetylmuramyl-(pentapeptide) pyrophosphoryl-undecaprenol N-acetylglucosamine transferase: murG (EZJ17_01550).
* D-Glucuronolactone <=> D-Glucarate. D-Glucuronolactone + NAD+ + 2 H2O <=> D-Glucarate + NADH + H+ (R02957, EC 1.2.1.3). Catalysed by aldehyde dehydrogenase (NAD+): EZJ17_09245.
* Indole-3-acetaldehyde <=> Indole-3-acetate. Indole-3-acetaldehyde + NAD+ + H2O <=> Indole-3-acetate + NADH + H+ (R02678, EC 1.2.1.3). Catalysed by aldehyde dehydrogenase (NAD+): EZJ17_09245.
* Nicotinate D-ribonucleotide <=> Nicotinate. Nicotinate D-ribonucleotide + Diphosphate + ADP + Orthophosphate <=> Nicotinate + 5-Phospho-alpha-D-ribose 1-diphosphate + ATP + H2O + H+ (R01724, EC 6.3.4.21). Catalysed by nicotinate phosphoribosyltransferase: pncB (EZJ17_07010).
* Nicotinate <=> Nicotinamide. Nicotinamide + H2O <=> Nicotinate + Ammonia (R01268, EC 3.5.1.19). Catalysed by nicotinamidase/pyrazinamidase: pncA (EZJ17_07610).
* Nicotinate D-ribonucleotide <=> Nicotinate D-ribonucleoside. Nicotinate D-ribonucleotide + H2O <=> Nicotinate D-ribonucleoside + Orthophosphate (R03346, EC 3.1.3.5). Catalysed by 5'-nucleotidase: EZJ17_01030; 5'/3'-nucleotidase: surE.
* NAD+ <=> NADP+. ATP + NAD+ <=> ADP + NADP+ (R00104, EC 2.7.1.23). Catalysed by NAD+ kinase: EZJ17_02090.
* NAD+ <=> Nicotinamide. NAD+ + Histone N6-acetyl-L-lysine + H2O <=> Nicotinamide + Histone-L-lysine + O-Acetyl-ADP-ribose + H+ (R10633, EC 2.3.1.286). Catalysed by NAD-dependent protein deacetylase/lipoamidase: EZJ17_05610.
* NAD+ <=> Nicotinamide. NAD+ + Protein N6-acetyl-L-lysine + H2O <=> Nicotinamide + Protein lysine + O-Acetyl-ADP-ribose + H+ (R10634, EC 2.3.1.286). Catalysed by NAD-dependent protein deacetylase/lipoamidase: EZJ17_05610.
* dGDP <=> dGMP. ATP + dGMP <=> ADP + dGDP (R02090, EC 2.7.4.8). Catalysed by guanylate kinase: EZJ17_06665.
* dCDP <=> dCMP. ATP + dCMP <=> ADP + dCDP (R01665, EC 2.7.4.25). Catalysed by CMP/dCMP kinase: EZJ17_02500.
* L-Alanine <=> D-Alanine (R00401, EC 5.1.1.1). Catalysed by alanine racemase: alr (EZJ17_05925).
* L-Arginine <=> D-Arginine (R00567, EC 5.1.1.10). Catalysed by amino-acid racemase: EZJ17_04560.
* Pyridoxal phosphate <=> Pyridoxamine phosphate. Pyridoxamine phosphate + H2O + Oxygen <=> Pyridoxal phosphate + Ammonia + Hydrogen peroxide (R00277, EC 1.4.3.5). Catalysed by pyridoxamine 5'-phosphate oxidase: pdxH.
* O-Phospho-L-serine <=> L-Cysteine. O-Phospho-L-serine + Hydrogen sulfide <=> L-Cysteine + Orthophosphate (R07274, EC 2.5.1.47). Catalysed by cysteine synthase: cysK.
* dTTP <=> dTMP. dTTP + H2O <=> dTMP + Diphosphate (R11323, EC 3.6.1.-). Catalysed by nucleoside triphosphate pyrophosphatase: EZJ17_00190.
* Thymidine <=> dTMP. dTMP + H2O <=> Thymidine + Orthophosphate (R01569, EC 3.1.3.5). Catalysed by 5'-nucleotidase: EZJ17_01030; 5'/3'-nucleotidase: surE.
* 7,8-Diaminononanoate <=> 8-Amino-7-(carboxyamino)nonanoate. 7,8-Diaminononanoate + CO2 <=> 8-Amino-7-(carboxyamino)nonanoate (R12933, EC 6.3.3.3). Catalysed by dethiobiotin synthetase: bioD.
* Biotin <=> Biotinyl-5'-AMP. ATP + Biotin <=> Diphosphate + Biotinyl-5'-AMP (R01074, EC 6.3.4.15). Catalysed by biotin---[acetyl-CoA-carboxylase] ligase / type III pantothenate kinase: EZJ17_00220.
* Biotinyl-5'-AMP <=> Holo-[carboxylase]. Biotinyl-5'-AMP + Apo-[carboxylase] <=> AMP + Holo-[carboxylase] (R05145, EC 6.3.4.15). Catalysed by biotin---[acetyl-CoA-carboxylase] ligase / type III pantothenate kinase: EZJ17_00220.
* HCO3- <=> CO2. HCO3- + H+ <=> CO2 + H2O (R10092, EC 4.2.1.1). Catalysed by carbonic anhydrase: EZJ17_06160.
* Tetrahydrobiopterin <=> 7,8-Dihydrobiopterin. Tetrahydrobiopterin + NADP+ <=> 7,8-Dihydrobiopterin + NADPH + H+ (R11765, EC 1.5.1.3). Catalysed by dihydrofolate reductase: EZJ17_04125.
* Propanoate <=> Propanoyl phosphate. ATP + Propanoate <=> ADP + Propanoyl phosphate (R01353, EC 2.7.2.1). Catalysed by acetate kinase: EZJ17_09085.
* myo-Inositol 4-phosphate <=> myo-Inositol. myo-Inositol 4-phosphate + H2O <=> myo-Inositol + Orthophosphate (R01186, EC 3.1.3.25). Catalysed by myo-inositol-1(or 4)-monophosphatase: EZJ17_06055, EZJ17_08415.
* 4-Aminobutyraldehyde <=> 4-Aminobutanoate. 4-Aminobutyraldehyde + NADP+ + H2O <=> 4-Aminobutanoate + NADPH + H+ (R01986, EC 1.2.1.3). Catalysed by aldehyde dehydrogenase (NAD+): EZJ17_09245.
* 4-Aminobutyraldehyde <=> 4-Aminobutanoate. 4-Aminobutyraldehyde + NAD+ + H2O <=> 4-Aminobutanoate + NADH + H+ (R02549, EC 1.2.1.3). Catalysed by aldehyde dehydrogenase (NAD+): EZJ17_09245.
* 3,4-Dihydroxymandelaldehyde <=> 3,4-Dihydroxyphenylethyleneglycol. 3,4-Dihydroxyphenylethyleneglycol + NAD+ <=> 3,4-Dihydroxymandelaldehyde + NADH + H+ (R04880, EC 1.1.1.1). Catalysed by alcohol dehydrogenase, propanol-preferring: adhP.
* L-Glutamate 5-semialdehyde <=> L-Glutamate. L-Glutamate 5-semialdehyde + NAD+ + H2O <=> L-Glutamate + NADH + H+ (R00245, EC 1.2.1.88). Catalysed by RHH-type transcriptional regulator, proline utilization regulon repressor / proline dehydrogenase / delta 1-pyrroline-5-carboxylate dehydrogenase: putA.
* sn-Glycerol 3-phosphate <=> Glycerone phosphate. sn-Glycerol 3-phosphate + NAD+ <=> Glycerone phosphate + NADH + H+ (R00842, EC 1.1.1.94). Catalysed by glycerol-3-phosphate dehydrogenase (NAD(P)+): EZJ17_02380.
* sn-Glycerol 3-phosphate <=> Glycerone phosphate. sn-Glycerol 3-phosphate + NADP+ <=> Glycerone phosphate + NADPH + H+ (R00844, EC 1.1.1.94). Catalysed by glycerol-3-phosphate dehydrogenase (NAD(P)+): EZJ17_02380.
* sn-Glycerol 3-phosphate <=> 1-Acyl-sn-glycerol 3-phosphate. Acyl phosphate + sn-Glycerol 3-phosphate <=> 1-Acyl-sn-glycerol 3-phosphate + Orthophosphate (R12241, EC 2.3.1.275). Catalysed by acyl phosphate:glycerol-3-phosphate acyltransferase: plsY (EZJ17_01780).
* 1-Organyl-2-lyso-sn-glycero-3-phosphocholine <=> 1-Radyl-2-acyl-sn-glycero-3-phosphocholine. 1-Radyl-2-acyl-sn-glycero-3-phosphocholine + H2O <=> 1-Organyl-2-lyso-sn-glycero-3-phosphocholine + Carboxylate (R07387, EC 3.1.1.4). Catalysed by phospholipase A1/A2: EZJ17_07175.
* 1,2-Diacyl-sn-glycerol <=> Phosphatidate. ATP + 1,2-Diacyl-sn-glycerol <=> ADP + Phosphatidate (R02240, EC 2.7.1.107). Catalysed by diacylglycerol kinase (ATP): EZJ17_06955.
* CDP-diacylglycerol <=> Phosphatidylglycerophosphate. CDP-diacylglycerol + sn-Glycerol 3-phosphate <=> CMP + Phosphatidylglycerophosphate (R01801, EC 2.7.8.5). Catalysed by CDP-diacylglycerol---glycerol-3-phosphate 3-phosphatidyltransferase: pgsA (EZJ17_03280).
* D-Glucose 6-phosphate <=> D-Fructose 6-phosphate (R00771, EC 5.3.1.9). Catalysed by glucose-6-phosphate isomerase: EZJ17_09575.
* Cys-Gly <=> Glycine + L-Cysteine. Cys-Gly + H2O <=> L-Cysteine + Glycine (R00899, EC 3.4.11.1, 3.4.11.2, 3.4.13.-). Catalysed by leucyl aminopeptidase: EZJ17_03125; aminopeptidase N: pepN (EZJ17_03265); dipeptidase D: EZJ17_08710.
* Glutathione <=> R-S-Glutathione. RX + Glutathione <=> Halide + R-S-Glutathione (R03522, EC 2.5.1.18). Catalysed by glutathione S-transferase: EZJ17_03190.
* R-S-Cysteinylglycine <=> S-Substituted L-cysteine. R-S-Cysteinylglycine + H2O <=> S-Substituted L-cysteine + Glycine (R04951, EC 3.4.11.1, 3.4.11.2, 3.4.13.-). Catalysed by leucyl aminopeptidase: EZJ17_03125; aminopeptidase N: pepN; dipeptidase D: EZJ17_08710.
* Glutathione disulfide <=> Glutathione. 2 Glutathione + ROOH <=> Glutathione disulfide + H2O + ROH (R12578, EC 1.11.1.27). Catalysed by glutathione-dependent peroxiredoxin: EZJ17_09075.
* Peptide <=> L-Proline. Peptide + H2O <=> L-Proline + Peptide (R00135, EC 3.4.11.5). Catalysed by proline iminopeptidase: pip (EZJ17_03025).
* ITP <=> IMP. ITP + H2O <=> IMP + Diphosphate (R00720, EC 3.6.1.66). Catalysed by XTP/dITP diphosphohydrolase: rdgB.
* ITP <=> IDP. ATP + IDP <=> ADP + ITP (R00722, EC 2.7.4.6). Catalysed by nucleoside-diphosphate kinase: EZJ17_08900.
* Ethanol <=> Acetaldehyde. Ethanol + NAD+ <=> Acetaldehyde + NADH + H+ (R00754, EC 1.1.1.1). Catalysed by alcohol dehydrogenase, propanol-preferring: adhP.
* ADP-ribose <=> D-Ribose 5-phosphate. ADP-ribose + H2O <=> AMP + D-Ribose 5-phosphate (R01054, EC 3.6.1.13, 3.6.1.-). Catalysed by ADP-ribose diphosphatase: EZJ17_03930.
* Acyl-[acyl-carrier protein] <=> trans-2,3-Dehydroacyl-[acyl-carrier protein]. Acyl-[acyl-carrier protein] + NADP+ <=> trans-2,3-Dehydroacyl-[acyl-carrier protein] + NADPH + H+ (R01404, EC 1.3.1.10). Catalysed by enoyl-[acyl-carrier protein] reductase I: fabI.
* Deoxycytidine <=> dCMP. dCMP + H2O <=> Deoxycytidine + Orthophosphate (R01664, EC 3.1.3.5). Catalysed by 5'-nucleotidase: EZJ17_01030; 5'/3'-nucleotidase: surE.
* Pyridoxal <=> Pyridoxamine. Pyridoxamine + H2O + Oxygen <=> Pyridoxal + Ammonia + Hydrogen peroxide (R01710, EC 1.4.3.5). Catalysed by pyridoxamine 5'-phosphate oxidase: pdxH.
* Pyridoxal <=> Pyridoxine. Pyridoxine + Oxygen <=> Pyridoxal + Hydrogen peroxide (R01711, EC 1.4.3.5). Catalysed by pyridoxamine 5'-phosphate oxidase: pdxH.
* (R)-S-Lactoylglutathione <=> (R)-Lactate. (R)-S-Lactoylglutathione + H2O <=> Glutathione + (R)-Lactate (R01736, EC 3.1.2.6). Catalysed by hydroxyacylglutathione hydrolase: gloB (EZJ17_01650), EZJ17_09565.
* Imidazole-4-acetaldehyde <=> Imidazole-4-acetate. Imidazole-4-acetaldehyde + NAD+ + H2O <=> Imidazole-4-acetate + NADH + H+ (R04065, EC 1.2.1.3). Catalysed by aldehyde dehydrogenase (NAD+): EZJ17_09245.
* Arachidonate <=> Phosphatidylcholine. Phosphatidylcholine + H2O <=> 1-Acyl-sn-glycero-3-phosphocholine + Arachidonate (R01317, EC 3.1.1.4). Catalysed by phospholipase A1/A2: EZJ17_07175.
* Nicotinamide-beta-riboside <=> Nicotinamide D-ribonucleotide. Nicotinamide D-ribonucleotide + H2O <=> Nicotinamide-beta-riboside + Orthophosphate (R02323, EC 3.1.3.5). Catalysed by 5'-nucleotidase: EZJ17_01030; 5'/3'-nucleotidase: surE.
* Nicotinamide D-ribonucleotide <=> NAD+. ATP + Nicotinamide D-ribonucleotide <=> Diphosphate + NAD+ (R00137, EC 2.7.7.18). Catalysed by nicotinate-nucleotide adenylyltransferase: nadD.
* Nicotinamide D-ribonucleotide <=> Nicotinate D-ribonucleotide. Nicotinamide D-ribonucleotide + H2O <=> Nicotinate D-ribonucleotide + Ammonia (R02322, EC 3.5.1.42). Catalysed by nicotinamide-nucleotide amidase: pncC (EZJ17_00755).
* Deoxyuridine <=> dUMP. dUMP + H2O <=> Deoxyuridine + Orthophosphate (R02102, EC 3.1.3.5). Catalysed by 5'-nucleotidase: EZJ17_01030; 5'/3'-nucleotidase: surE.
* (R)-S-Lactoylglutathione <=> Methylglyoxal. (R)-S-Lactoylglutathione <=> Glutathione + Methylglyoxal (R02530, EC 4.4.1.5). Catalysed by lactoylglutathione lyase: gloA (EZJ17_03180).
* beta-D-Fructose 6-phosphate <=> alpha-D-Glucose 6-phosphate. alpha-D-Glucose 6-phosphate <=> beta-D-Fructose 6-phosphate (R02740, EC 5.3.1.9). Catalysed by glucose-6-phosphate isomerase: EZJ17_09575.
* 3-Oxoacyl-[acyl-carrier protein] <=> (3R)-3-Hydroxyacyl-[acyl-carrier protein]. (3R)-3-Hydroxyacyl-[acyl-carrier protein] + NADP+ <=> 3-Oxoacyl-[acyl-carrier protein] + NADPH + H+ (R02767, EC 1.1.1.100). Catalysed by 3-oxoacyl-[acyl-carrier protein] reductase: fabG.
* (3R)-3-Hydroxyacyl-[acyl-carrier protein] <=> trans-2,3-Dehydroacyl-[acyl-carrier protein]. (3R)-3-Hydroxyacyl-[acyl-carrier protein] <=> trans-2,3-Dehydroacyl-[acyl-carrier protein] + H2O (R10208, EC 4.2.1.59). Catalysed by 3-hydroxyacyl-[acyl-carrier protein] dehydratase / trans-2-decenoyl-[acyl-carrier protein] isomerase: fabA; 3-hydroxyacyl-[acyl-carrier-protein] dehydratase: fabZ.
* UDP-N-acetylmuramoyl-L-alanine <=> UDP-N-acetylmuramoyl-L-alanyl-D-glutamate. ATP + UDP-N-acetylmuramoyl-L-alanine + D-Glutamate <=> ADP + Orthophosphate + UDP-N-acetylmuramoyl-L-alanyl-D-glutamate (R02783, EC 6.3.2.9). Catalysed by UDP-N-acetylmuramoylalanine--D-glutamate ligase: EZJ17_01540.
* UDP-N-acetylmuramoyl-L-alanyl-gamma-D-glutamyl-L-lysine <=> UDPMurNAc(oyl-L-Ala-D-gamma-Glu-L-Lys-D-Ala-D-Ala). ATP + UDP-N-acetylmuramoyl-L-alanyl-gamma-D-glutamyl-L-lysine + D-Alanyl-D-alanine <=> ADP + Orthophosphate + UDPMurNAc(oyl-L-Ala-D-gamma-Glu-L-Lys-D-Ala-D-Ala) (R04573, EC 6.3.2.10). Catalysed by UDP-N-acetylmuramoyl-tripeptide--D-alanyl-D-alanine ligase: murF.
* UDPMurNAc(oyl-L-Ala-D-gamma-Glu-L-Lys-D-Ala-D-Ala) <=> MurAc(oyl-L-Ala-D-gamma-Glu-L-Lys-D-Ala-D-Ala)-diphospho-undecaprenol. UDPMurNAc(oyl-L-Ala-D-gamma-Glu-L-Lys-D-Ala-D-Ala) + di-trans,poly-cis-Undecaprenyl phosphate <=> UMP + MurAc(oyl-L-Ala-D-gamma-Glu-L-Lys-D-Ala-D-Ala)-diphospho-undecaprenol (R05629, EC 2.7.8.13). Catalysed by phospho-N-acetylmuramoyl-pentapeptide-transferase: EZJ17_01530.
* MurAc(oyl-L-Ala-D-gamma-Glu-L-Lys-D-Ala-D-Ala)-diphospho-undecaprenol <=> Undecaprenyl-diphospho-N-acetylmuramoyl-(N-acetylglucosamine)-L-alanyl-gamma-D-glutamyl-L-lysyl-D-alanyl-D-alanine. MurAc(oyl-L-Ala-D-gamma-Glu-L-Lys-D-Ala-D-Ala)-diphospho-undecaprenol + UDP-N-acetyl-alpha-D-glucosamine <=> Undecaprenyl-diphospho-N-acetylmuramoyl-(N-acetylglucosamine)-L-alanyl-gamma-D-glutamyl-L-lysyl-D-alanyl-D-alanine + UDP (R05662, EC 2.4.1.227). Catalysed by UDP-N-acetylglucosamine--N-acetylmuramyl-(pentapeptide) pyrophosphoryl-undecaprenol N-acetylglucosamine transferase: murG.
* XTP <=> Xanthosine 5'-phosphate. XTP + H2O <=> Xanthosine 5'-phosphate + Diphosphate (R02720, EC 3.6.1.66). Catalysed by XTP/dITP diphosphohydrolase: rdgB.
* Pantetheine <=> Pantetheine 4'-phosphate. ATP + Pantetheine <=> ADP + Pantetheine 4'-phosphate (R02971, EC 2.7.1.33). Catalysed by biotin---[acetyl-CoA-carboxylase] ligase / type III pantothenate kinase: EZJ17_00220.
* UDP-N-acetylmuramoyl-L-alanine <=> UDP-N-acetylmuramate. ATP + UDP-N-acetylmuramate + L-Alanine <=> ADP + Orthophosphate + UDP-N-acetylmuramoyl-L-alanine (R03193, EC 6.3.2.8). Catalysed by UDP-N-acetylmuramate--alanine ligase: EZJ17_01555.
* 4-Trimethylammoniobutanal <=> 4-Trimethylammoniobutanoate. 4-Trimethylammoniobutanal + NAD+ + H2O <=> 4-Trimethylammoniobutanoate + NADH + H+ (R03283, EC 1.2.1.3). Catalysed by aldehyde dehydrogenase (NAD+): EZJ17_09245.
* 3'-AMP <=> Adenosine. 3'-AMP + H2O <=> Adenosine + Orthophosphate (R01562, EC 3.1.3.6). Catalysed by 5'/3'-nucleotidase: surE.
* 3'-UMP <=> Uridine. 3'-UMP + H2O <=> Uridine + Orthophosphate (R01877, EC 3.1.3.6). Catalysed by 5'/3'-nucleotidase: surE.
* Carbamate <=> Carbamoyl phosphate. ATP + Carbamate <=> ADP + Carbamoyl phosphate (R01395, EC 6.3.5.5). Catalysed by carbamoyl-phosphate synthase large subunit: carB; carbamoyl-phosphate synthase small subunit: EZJ17_07150.
* Linoleate <=> Phosphatidylcholine. Phosphatidylcholine + H2O <=> 1-Acyl-sn-glycero-3-phosphocholine + Linoleate (R07064, EC 3.1.1.4). Catalysed by phospholipase A1/A2: EZJ17_07175.
* Glutaminyl-tRNA <=> L-Glutamine. ATP + L-Glutamine + tRNA(Gln) <=> AMP + Diphosphate + Glutaminyl-tRNA (R03652, EC 6.1.1.18). Catalysed by glutaminyl-tRNA synthetase: EZJ17_07615.
* Phylloquinone <=> Phylloquinol. Phylloquinone + NADH + H+ <=> Phylloquinol + NAD+ (R03816, EC 1.6.5.2). Catalysed by NAD(P)H dehydrogenase (quinone): EZJ17_01055.
* Glutaminyl-tRNA <=> L-Glutamyl-tRNA(Gln). Glutaminyl-tRNA + L-Glutamate + Orthophosphate + ADP <=> L-Glutamyl-tRNA(Gln) + L-Glutamine + ATP + H2O (R03905, EC 6.3.5.7). Catalysed by aspartyl-tRNA(Asn)/glutamyl-tRNA(Gln) amidotransferase subunit A: gatA (EZJ17_06865); aspartyl-tRNA(Asn)/glutamyl-tRNA(Gln) amidotransferase subunit B: gatB (EZJ17_06880); aspartyl-tRNA(Asn)/glutamyl-tRNA(Gln) amidotransferase subunit C: gatC (EZJ17_06850).
* 3'-CMP <=> Cytidine. 3'-CMP + H2O <=> Cytidine + Orthophosphate (R02370, EC 3.1.3.6). Catalysed by 5'/3'-nucleotidase: surE.
* 5-Hydroxyindoleacetaldehyde <=> 5-Hydroxyindoleacetate. 5-Hydroxyindoleacetaldehyde + NAD+ + H2O <=> 5-Hydroxyindoleacetate + H+ + NADH (R04903, EC 1.2.1.3). Catalysed by aldehyde dehydrogenase (NAD+): EZJ17_09245.
* L-Selenocystathionine <=> Selenohomocysteine. L-Selenocystathionine + H2O <=> Selenohomocysteine + Ammonia + Pyruvate (R04941, EC 4.4.1.13). Catalysed by cysteine-S-conjugate beta-lyase: EZJ17_05070.
* L-Selenomethionine <=> Selenomethionyl-tRNA(Met). ATP + L-Selenomethionine + tRNA(Met) <=> AMP + Diphosphate + Selenomethionyl-tRNA(Met) (R04773, EC 6.1.1.10). Catalysed by methionyl-tRNA synthetase: metG (EZJ17_00695).
* Guanosine 3'-phosphate <=> Guanosine. Guanosine 3'-phosphate + H2O <=> Guanosine + Orthophosphate (R02148, EC 3.1.3.6). Catalysed by 5'/3'-nucleotidase: surE.
* trans-3-Chloroacrylic acid <=> trans-3-Chloroallyl aldehyde. trans-3-Chloroallyl aldehyde + H2O <=> trans-3-Chloroacrylic acid + 2 H+ (R05237, EC 1.2.1.3). Catalysed by aldehyde dehydrogenase (NAD+): EZJ17_09245.
* trans-3-Chloroallyl aldehyde <=> trans-3-Chloro-2-propene-1-ol. trans-3-Chloro-2-propene-1-ol + NAD+ <=> trans-3-Chloroallyl aldehyde + NADH + H+ (R05233, EC 1.1.1.1). Catalysed by alcohol dehydrogenase, propanol-preferring: adhP.
* cis-3-Chloroacrylic acid <=> cis-3-Chloroallyl aldehyde. cis-3-Chloroallyl aldehyde + H2O <=> cis-3-Chloroacrylic acid + 2 H+ (R05238, EC 1.2.1.3). Catalysed by aldehyde dehydrogenase (NAD+): EZJ17_09245.
* cis-3-Chloroallyl aldehyde <=> cis-3-Chloro-2-propene-1-ol. cis-3-Chloro-2-propene-1-ol + NAD+ <=> cis-3-Chloroallyl aldehyde + NADH + H+ (R05234, EC 1.1.1.1). Catalysed by alcohol dehydrogenase, propanol-preferring: adhP.
* Chloroacetic acid <=> Chloroacetaldehyde. Chloroacetaldehyde + NAD+ + H2O <=> Chloroacetic acid + NADH + H+ (R05286, EC 1.2.1.3). Catalysed by aldehyde dehydrogenase (NAD+): EZJ17_09245.
* 1-(1-Alkenyl)-sn-glycero-3-phosphoethanolamine <=> O-1-Alk-1-enyl-2-acyl-sn-glycero-3-phosphoethanolamine. O-1-Alk-1-enyl-2-acyl-sn-glycero-3-phosphoethanolamine + H2O <=> 1-(1-Alkenyl)-sn-glycero-3-phosphoethanolamine + Carboxylate (R07379, EC 3.1.1.4). Catalysed by phospholipase A1/A2: EZJ17_07175.
* Propan-2-ol <=> Acetone. Propan-2-ol + NAD+ <=> Acetone + NADH + H+ (R10703, EC 1.1.1.-). Catalysed by alcohol dehydrogenase: EZJ17_05115.
* L-Allothreonine <=> L-2-Amino-3-oxobutanoic acid. L-Allothreonine + NADP+ <=> L-2-Amino-3-oxobutanoic acid + NADPH + H+ (R10851, EC 1.1.1.381). Catalysed by 3-hydroxy acid dehydrogenase / malonic semialdehyde reductase: EZJ17_01375.
* (S)-2-Aminobutanoate <=> gamma-L-Glutamyl-L-2-aminobutyrate. ATP + L-Glutamate + (S)-2-Aminobutanoate <=> ADP + Orthophosphate + gamma-L-Glutamyl-L-2-aminobutyrate (R10993, EC 6.3.2.2). Catalysed by glutamate---cysteine ligase: gshA.
* gamma-L-Glutamyl-L-2-aminobutyrate <=> Ophthalmate. ATP + gamma-L-Glutamyl-L-2-aminobutyrate + Glycine <=> ADP + Orthophosphate + Ophthalmate (R10994, EC 6.3.2.3). Catalysed by glutathione synthase: gshB.
* H. pylori KDO2-lipid IVA <=> Stearoyl-KDO2-lipid IVA. Octadecanoyl-[acyl-carrier protein] + H. pylori KDO2-lipid IVA <=> Stearoyl-KDO2-lipid IVA + Acyl-carrier protein (R12193, EC 2.3.1.-). Catalysed by Kdo2-lipid IVA lauroyltransferase/acyltransferase: EZJ17_08705.
* Acyl-[acyl-carrier protein] <=> Acyl phosphate. Acyl-[acyl-carrier protein] + Orthophosphate <=> Acyl phosphate + Acyl-carrier protein (R12240, EC 2.3.1.274). Catalysed by phosphate acyltransferase: plsX (EZJ17_02145).
* Acyl-[acyl-carrier protein] + Malonyl-[acyl-carrier protein] <=> 3-Oxoacyl-[acyl-carrier protein] + CO2 + Acyl-carrier protein (R02768, EC 2.3.1.179, 2.3.1.41). Catalysed by 3-oxoacyl-[acyl-carrier-protein] synthase I: EZJ17_07685, EZJ17_08725, fabB; 3-oxoacyl-[acyl-carrier-protein] synthase II: fabF, EZJ17_08760.

Other genes on the map:
* atpB (EZJ17_08395): F0F1 ATP synthase subunit [K02108]
* atpE (EZJ17_08390): F0F1 ATP synthase subunit [K02110]
* EZJ17_08375: F0F1 ATP synthase subunit alpha [K02111; EC 7.1.2.2, 7.2.2.1]
* atpD (EZJ17_08365): F0F1 ATP synthase subunit beta [K02112; EC 7.1.2.2, 7.2.2.1]
* EZJ17_08380: F0F1 ATP synthase subunit delta [K02113]
* EZJ17_08360: F0F1 ATP synthase subunit epsilon [K02114]
* atpG (EZJ17_08370): F0F1 ATP synthase subunit gamma [K02115]
* waaC (EZJ17_09110): lipopolysaccharide heptosyltransferase I [K02841; EC 2.4.99.23]
* waaF (EZJ17_00675): lipopolysaccharide heptosyltransferase II [K02843; EC 2.4.99.24]
* EZJ17_01500: penicillin-binding protein 2 [K03587; EC 3.4.16.4]
* mtgA (EZJ17_08675): monofunctional biosynthetic peptidoglycan transglycosylase [K03814; EC 2.4.99.28]
* EZJ17_05985: penicillin-binding protein 1A [K05366; EC 2.4.99.28, 3.4.16.4]
* mrdA (EZJ17_06830): penicillin-binding protein 2 [K05515; EC 3.4.16.4]
* EZJ17_04270: D-alanyl-D-alanine carboxypeptidase [K07258; EC 3.4.16.4]
* dacB (EZJ17_08660): D-alanyl-D-alanine carboxypeptidase/D-alanyl-D-alanine-endopeptidase [K07259; EC 3.4.16.4, 3.4.21.-]

This pathway is Metabolic pathways - Eikenella exigua.
KEGG pathway eex01100

Modules complete in this genome:
* Cysteine biosynthesis, serine => cysteine (M00021)
* Shikimate pathway, phosphoenolpyruvate + erythrose-4P => chorismate (M00022)
* Phenylalanine biosynthesis, chorismate => phenylpyruvate => phenylalanine (M00024)
* Tetrahydrofolate biosynthesis, GTP => THF (M00126)
* De novo purine biosynthesis, PRPP + glutamine => IMP (M00048)
* Adenine ribonucleotide biosynthesis, IMP => ADP,ATP (M00049)
* Guanine ribonucleotide biosynthesis, IMP => GDP,GTP (M00050)
* De novo pyrimidine biosynthesis, glutamine (+ PRPP) => UMP (M00051)
* Pyrimidine ribonucleotide biosynthesis, UMP => UDP/UTP,CDP/CTP (M00052)
* Deoxyribonucleotide biosynthesis, ADP/GDP/CDP/UDP => dATP/dGTP/dCTP/dUTP (M00053)
* beta-Oxidation, acyl-CoA synthesis (M00086)
* CMP-KDO biosynthesis, ribulose-5P => CMP-KDO (M00063)
* ADP-LDmanHep biosynthesis, sedoheptulose-7P => ADP-LDmanHep (M00064)
* C1-unit interconversion, prokaryotes (M00140)
* Pentose phosphate pathway (Pentose phosphate cycle) (M00004)
* PRPP biosynthesis, ribose-5P => PRPP (M00005)
* Pentose phosphate pathway, oxidative phase, glucose-6P => ribulose-5P (M00006)
* Glutathione biosynthesis, glutamate => glutathione (M00118)
* Pentose phosphate pathway, non-oxidative phase, fructose-6P => ribose-5P (M00007)
* Threonine biosynthesis, aspartate => homoserine => threonine (M00018)
* Coenzyme A biosynthesis, pantothenate => CoA (M00120)
* Glycine cleavage system (M00621)
* F-type ATPase, prokaryotes and chloroplasts (M00157)
* Phosphate acetyltransferase-acetate kinase pathway, acetyl-CoA => acetate (M00579)
* Fatty acid biosynthesis, initiation (M00082)
* Fatty acid biosynthesis, elongation (M00083)
* Pyruvate oxidation, pyruvate => acetyl-CoA (M00307)
* Phosphatidylethanolamine (PE) biosynthesis, PA => PS => PE (M00093)
* dTDP-L-Rha biosynthesis, Glc-1P => dTDP-L-Rha (M00793)
* Lipoic acid biosynthesis, plants and bacteria, octanoyl-ACP => dihydrolipoyl-E2/H (M00881)
* Pyrimidine deoxyribonucleotide biosynthesis, UDP => dTTP (M00938)
* Proline degradation, proline => glutamate (M00970)
* UDP-GlcNAc biosynthesis, prokaryotes, Fru-6P => UDP-GlcNAc (M00909)
* Thiamine salvage pathway, HMP/HET => TMP (M00899)
* UDP-MurNAc biosynthesis, Fru-6P => UDP-MurNAc (M00995)
* UDP-MurNAc biosynthesis, anhMurNAc => UDP-MurNAc (M00996)

Related pathways:
* Glycolysis / Gluconeogenesis; Citrate cycle (TCA cycle); Pentose phosphate pathway; Pentose and glucuronate interconversions; Fructose and mannose metabolism; Galactose metabolism; Fatty acid biosynthesis; Fatty acid degradation; Ubiquinone and other terpenoid-quinone biosynthesis; Oxidative phosphorylation; Arginine biosynthesis; Purine metabolism; Pyrimidine metabolism; Alanine, aspartate and glutamate metabolism; Glycine, serine and threonine metabolism; Monobactam biosynthesis; Cysteine and methionine metabolism; Valine, leucine and isoleucine degradation; Valine, leucine and isoleucine biosynthesis; Lysine biosynthesis; Lysine degradation; Arginine and proline metabolism; Tyrosine metabolism; Tryptophan metabolism; Phenylalanine, tyrosine and tryptophan biosynthesis; beta-Alanine metabolism; Taurine and hypotaurine metabolism; Selenocompound metabolism; D-Amino acid metabolism; Glutathione metabolism; Starch and sucrose metabolism; Amino sugar and nucleotide sugar metabolism; Streptomycin biosynthesis; Polyketide sugar unit biosynthesis; Acarbose and validamycin biosynthesis; Lipopolysaccharide biosynthesis; O-Antigen nucleotide sugar biosynthesis; Exopolysaccharide biosynthesis; Peptidoglycan biosynthesis; Teichoic acid biosynthesis; Glycerolipid metabolism; Inositol phosphate metabolism; Glycerophospholipid metabolism; Ether lipid metabolism; alpha-Linolenic acid metabolism; Pyruvate metabolism; Chloroalkane and chloroalkene degradation; Naphthalene degradation; Glyoxylate and dicarboxylate metabolism; Propanoate metabolism; Butanoate metabolism; One carbon pool by folate; Methane metabolism; Carbon fixation by Calvin cycle; Other carbon fixation pathways; Thiamine metabolism; Riboflavin metabolism; Vitamin B6 metabolism; Nicotinate and nicotinamide metabolism; Pantothenate and CoA biosynthesis; Biotin metabolism; Lipoic acid metabolism; Folate biosynthesis; Porphyrin metabolism; Terpenoid backbone biosynthesis; Carotenoid biosynthesis; Nitrogen metabolism; Sulfur metabolism; Biosynthesis of various plant secondary metabolites
